# Metabolic pathways - Arsenophonus sp. aPb (part 1 of 5)
KEGG pathway arse01100
Organism: Arsenophonus sp. aPb (Prokaryotes > Bacteria > Enterobacteria > Arsenophonus)
Genes are placed on KEGG's reference pathway by orthology. The organism may not use every step.
Only part of this genome's gene assignments is listed here.
Class: Pathway map

## Fatty acid biosynthesis, elongation (module M00083, complete in this genome)
Step 1: Acetyl-[acyl-carrier protein] + Malonyl-[acyl-carrier protein] <=> Acetoacetyl-[acp]. Acetyl-[acyl-carrier protein] + Malonyl-[acyl-carrier protein] <=> Acetoacetyl-[acp] + CO2 + Acyl-carrier protein (R04355, EC 2.3.1.179, 2.3.1.41). Catalysed by 3-oxoacyl-[acyl-carrier-protein] synthase I: fabB (QE177_09455); 3-oxoacyl-[acyl-carrier-protein] synthase II: fabF (QE177_08690).
Step 2: Acetoacetyl-[acp] <=> (3R)-3-Hydroxybutanoyl-[acyl-carrier protein]. Reaction R04533.
Step 3: (3R)-3-Hydroxybutanoyl-[acyl-carrier protein] <=> But-2-enoyl-[acyl-carrier protein]. (3R)-3-Hydroxybutanoyl-[acyl-carrier protein] <=> But-2-enoyl-[acyl-carrier protein] + H2O (R04428, EC 4.2.1.59). Catalysed by 3-hydroxyacyl-[acyl-carrier protein] dehydratase / trans-2-decenoyl-[acyl-carrier protein] isomerase: fabA (QE177_05380).
Step 4: But-2-enoyl-[acyl-carrier protein] <=> Butyryl-[acp]. Butyryl-[acp] + NAD+ <=> But-2-enoyl-[acyl-carrier protein] + NADH + H+ (R04429, EC 1.3.1.9). Catalysed by enoyl-[acyl-carrier protein] reductase I: fabI (QE177_07525). Alternatively: Butyryl-[acp] + NADP+ <=> But-2-enoyl-[acyl-carrier protein] + NADPH + H+ (R04430, EC 1.3.1.10). Catalysed by enoyl-[acyl-carrier protein] reductase I: fabI.
Step 5: Butyryl-[acp] + Malonyl-[acyl-carrier protein] <=> 3-Oxohexanoyl-[acp]. Butyryl-[acp] + Malonyl-[acyl-carrier protein] <=> 3-Oxohexanoyl-[acp] + CO2 + Acyl-carrier protein (R04952, EC 2.3.1.179, 2.3.1.41). Catalysed by 3-oxoacyl-[acyl-carrier-protein] synthase I: fabB; 3-oxoacyl-[acyl-carrier-protein] synthase II: fabF.
Step 6: 3-Oxohexanoyl-[acp] <=> (3R)-3-Hydroxyhexanoyl-[acyl-carrier protein]. Reaction R04953.
Step 7: (3R)-3-Hydroxyhexanoyl-[acyl-carrier protein] <=> trans-Hex-2-enoyl-[acp]. (3R)-3-Hydroxyhexanoyl-[acyl-carrier protein] <=> trans-Hex-2-enoyl-[acp] + H2O (R04954, EC 4.2.1.59). Catalysed by 3-hydroxyacyl-[acyl-carrier protein] dehydratase / trans-2-decenoyl-[acyl-carrier protein] isomerase: fabA.
Step 8: trans-Hex-2-enoyl-[acp] <=> Hexanoyl-[acp]. Hexanoyl-[acp] + NAD+ <=> trans-Hex-2-enoyl-[acp] + NADH + H+ (R04955, EC 1.3.1.9). Catalysed by enoyl-[acyl-carrier protein] reductase I: fabI. Alternatively: Hexanoyl-[acp] + NADP+ <=> trans-Hex-2-enoyl-[acp] + NADPH + H+ (R04956, EC 1.3.1.10). Catalysed by enoyl-[acyl-carrier protein] reductase I: fabI.
Step 9: Hexanoyl-[acp] + Malonyl-[acyl-carrier protein] <=> 3-Oxooctanoyl-[acp]. Hexanoyl-[acp] + Malonyl-[acyl-carrier protein] <=> 3-Oxooctanoyl-[acp] + CO2 + Acyl-carrier protein (R04957, EC 2.3.1.179, 2.3.1.41). Catalysed by 3-oxoacyl-[acyl-carrier-protein] synthase I: fabB; 3-oxoacyl-[acyl-carrier-protein] synthase II: fabF.
Step 10: 3-Oxooctanoyl-[acp] <=> (3R)-3-Hydroxyoctanoyl-[acyl-carrier protein]. Reaction R04536.
Step 11: (3R)-3-Hydroxyoctanoyl-[acyl-carrier protein] <=> trans-Oct-2-enoyl-[acp]. (3R)-3-Hydroxyoctanoyl-[acyl-carrier protein] <=> trans-Oct-2-enoyl-[acp] + H2O (R04537, EC 4.2.1.59). Catalysed by 3-hydroxyacyl-[acyl-carrier protein] dehydratase / trans-2-decenoyl-[acyl-carrier protein] isomerase: fabA.
Step 12: trans-Oct-2-enoyl-[acp] <=> Octanoyl-[acp]. Octanoyl-[acp] + NAD+ <=> trans-Oct-2-enoyl-[acp] + NADH + H+ (R04958, EC 1.3.1.9). Catalysed by enoyl-[acyl-carrier protein] reductase I: fabI. Alternatively: Octanoyl-[acp] + NADP+ <=> trans-Oct-2-enoyl-[acp] + NADPH + H+ (R04959, EC 1.3.1.10). Catalysed by enoyl-[acyl-carrier protein] reductase I: fabI.
Step 13: Octanoyl-[acp] + Malonyl-[acyl-carrier protein] <=> 3-Oxodecanoyl-[acp]. Octanoyl-[acp] + Malonyl-[acyl-carrier protein] <=> 3-Oxodecanoyl-[acp] + CO2 + Acyl-carrier protein (R04960, EC 2.3.1.179, 2.3.1.41). Catalysed by 3-oxoacyl-[acyl-carrier-protein] synthase I: fabB; 3-oxoacyl-[acyl-carrier-protein] synthase II: fabF.
Step 14: 3-Oxodecanoyl-[acp] <=> (3R)-3-Hydroxydecanoyl-[acyl-carrier protein]. Reaction R04534.
Step 15: (3R)-3-Hydroxydecanoyl-[acyl-carrier protein] <=> trans-Dec-2-enoyl-[acp]. (3R)-3-Hydroxydecanoyl-[acyl-carrier protein] <=> trans-Dec-2-enoyl-[acp] + H2O (R04535, EC 4.2.1.59). Catalysed by 3-hydroxyacyl-[acyl-carrier protein] dehydratase / trans-2-decenoyl-[acyl-carrier protein] isomerase: fabA.
Step 16: trans-Dec-2-enoyl-[acp] <=> Decanoyl-[acp]. Decanoyl-[acp] + NAD+ <=> trans-Dec-2-enoyl-[acp] + NADH + H+ (R04961, EC 1.3.1.9). Catalysed by enoyl-[acyl-carrier protein] reductase I: fabI. Alternatively: Decanoyl-[acp] + NADP+ <=> trans-Dec-2-enoyl-[acp] + NADPH + H+ (R04962, EC 1.3.1.10). Catalysed by enoyl-[acyl-carrier protein] reductase I: fabI.
Step 17: Decanoyl-[acp] + Malonyl-[acyl-carrier protein] <=> 3-Oxododecanoyl-[acp]. Decanoyl-[acp] + Malonyl-[acyl-carrier protein] <=> 3-Oxododecanoyl-[acp] + CO2 + Acyl-carrier protein (R04963, EC 2.3.1.179, 2.3.1.41). Catalysed by 3-oxoacyl-[acyl-carrier-protein] synthase I: fabB; 3-oxoacyl-[acyl-carrier-protein] synthase II: fabF.
Step 18: 3-Oxododecanoyl-[acp] <=> (3R)-3-Hydroxydodecanoyl-[acyl-carrier protein]. Reaction R04964.
Step 19: (3R)-3-Hydroxydodecanoyl-[acyl-carrier protein] <=> trans-Dodec-2-enoyl-[acp]. (3R)-3-Hydroxydodecanoyl-[acyl-carrier protein] <=> trans-Dodec-2-enoyl-[acp] + H2O (R04965, EC 4.2.1.59). Catalysed by 3-hydroxyacyl-[acyl-carrier protein] dehydratase / trans-2-decenoyl-[acyl-carrier protein] isomerase: fabA.
Step 20: trans-Dodec-2-enoyl-[acp] <=> Dodecanoyl-[acyl-carrier protein]. Dodecanoyl-[acyl-carrier protein] + NAD+ <=> trans-Dodec-2-enoyl-[acp] + NADH + H+ (R04724, EC 1.3.1.9). Catalysed by enoyl-[acyl-carrier protein] reductase I: fabI. Alternatively: Dodecanoyl-[acyl-carrier protein] + NADP+ <=> trans-Dodec-2-enoyl-[acp] + NADPH + H+ (R04725, EC 1.3.1.10). Catalysed by enoyl-[acyl-carrier protein] reductase I: fabI.
Step 21: Dodecanoyl-[acyl-carrier protein] + Malonyl-[acyl-carrier protein] <=> 3-Oxotetradecanoyl-[acp]. Dodecanoyl-[acyl-carrier protein] + Malonyl-[acyl-carrier protein] <=> 3-Oxotetradecanoyl-[acp] + CO2 + Acyl-carrier protein (R04726, EC 2.3.1.179, 2.3.1.41). Catalysed by 3-oxoacyl-[acyl-carrier-protein] synthase I: fabB; 3-oxoacyl-[acyl-carrier-protein] synthase II: fabF.
Step 22: 3-Oxotetradecanoyl-[acp] <=> (3R)-3-Hydroxytetradecanoyl-[acyl-carrier protein]. Reaction R04566.
Step 23: (3R)-3-Hydroxytetradecanoyl-[acyl-carrier protein] <=> trans-Tetradec-2-enoyl-[acp]. (3R)-3-Hydroxytetradecanoyl-[acyl-carrier protein] <=> trans-Tetradec-2-enoyl-[acp] + H2O (R04568, EC 4.2.1.59). Catalysed by 3-hydroxyacyl-[acyl-carrier protein] dehydratase / trans-2-decenoyl-[acyl-carrier protein] isomerase: fabA.
Step 24: trans-Tetradec-2-enoyl-[acp] <=> Tetradecanoyl-[acp]. Tetradecanoyl-[acp] + NAD+ <=> trans-Tetradec-2-enoyl-[acp] + NADH + H+ (R04966, EC 1.3.1.9). Catalysed by enoyl-[acyl-carrier protein] reductase I: fabI. Alternatively: Tetradecanoyl-[acp] + NADP+ <=> trans-Tetradec-2-enoyl-[acp] + NADPH + H+ (R04967, EC 1.3.1.10). Catalysed by enoyl-[acyl-carrier protein] reductase I: fabI.
Step 25: Tetradecanoyl-[acp] + Malonyl-[acyl-carrier protein] <=> 3-Oxohexadecanoyl-[acp]. Tetradecanoyl-[acp] + Malonyl-[acyl-carrier protein] <=> 3-Oxohexadecanoyl-[acp] + CO2 + Acyl-carrier protein (R04968, EC 2.3.1.179, 2.3.1.41). Catalysed by 3-oxoacyl-[acyl-carrier-protein] synthase I: fabB; 3-oxoacyl-[acyl-carrier-protein] synthase II: fabF.
Step 26: 3-Oxohexadecanoyl-[acp] <=> (3R)-3-Hydroxypalmitoyl-[acyl-carrier protein]. Reaction R04543.
Step 27: (3R)-3-Hydroxypalmitoyl-[acyl-carrier protein] <=> trans-Hexadec-2-enoyl-[acp]. (3R)-3-Hydroxypalmitoyl-[acyl-carrier protein] <=> trans-Hexadec-2-enoyl-[acp] + H2O (R04544, EC 4.2.1.59). Catalysed by 3-hydroxyacyl-[acyl-carrier protein] dehydratase / trans-2-decenoyl-[acyl-carrier protein] isomerase: fabA.
Step 28: trans-Hexadec-2-enoyl-[acp] <=> Hexadecanoyl-[acp]. Hexadecanoyl-[acp] + NAD+ <=> trans-Hexadec-2-enoyl-[acp] + NADH + H+ (R04969, EC 1.3.1.9). Catalysed by enoyl-[acyl-carrier protein] reductase I: fabI. Alternatively: Hexadecanoyl-[acp] + NADP+ <=> trans-Hexadec-2-enoyl-[acp] + NADPH + H+ (R04970, EC 1.3.1.10). Catalysed by enoyl-[acyl-carrier protein] reductase I: fabI.

## beta-Oxidation (module M00087, complete in this genome)
Step 1: Palmitoyl-CoA <=> trans-Hexadec-2-enoyl-CoA. Palmitoyl-CoA + FAD <=> trans-Hexadec-2-enoyl-CoA + FADH2 (R01279, EC 1.3.99.-). Catalysed by acyl-CoA dehydrogenase: fadE (QE177_03735).
Step 2: trans-Hexadec-2-enoyl-CoA <=> (S)-3-Hydroxyhexadecanoyl-CoA. (S)-3-Hydroxyhexadecanoyl-CoA <=> trans-Hexadec-2-enoyl-CoA + H2O (R04738, EC 4.2.1.17). Catalysed by 3-hydroxyacyl-CoA dehydrogenase / enoyl-CoA hydratase / 3-hydroxybutyryl-CoA epimerase: fadJ (QE177_09500); 3-hydroxyacyl-CoA dehydrogenase / enoyl-CoA hydratase / 3-hydroxybutyryl-CoA epimerase / enoyl-CoA isomerase: fadB (QE177_11795).
Step 3: (S)-3-Hydroxyhexadecanoyl-CoA <=> 3-Oxopalmitoyl-CoA. (S)-3-Hydroxyhexadecanoyl-CoA + NAD+ <=> 3-Oxopalmitoyl-CoA + NADH + H+ (R04737, EC 1.1.1.35). Catalysed by 3-hydroxyacyl-CoA dehydrogenase / enoyl-CoA hydratase / 3-hydroxybutyryl-CoA epimerase: fadJ; 3-hydroxyacyl-CoA dehydrogenase / enoyl-CoA hydratase / 3-hydroxybutyryl-CoA epimerase / enoyl-CoA isomerase: fadB.
Step 4: 3-Oxopalmitoyl-CoA <=> Tetradecanoyl-CoA + Acetyl-CoA. Tetradecanoyl-CoA + Acetyl-CoA <=> CoA + 3-Oxopalmitoyl-CoA (R03991, EC 2.3.1.16). Catalysed by acetyl-CoA acyltransferase: fadI (QE177_09505), fadA (QE177_11800).
Step 5: Tetradecanoyl-CoA <=> trans-Tetradec-2-enoyl-CoA. Tetradecanoyl-CoA + FAD <=> trans-Tetradec-2-enoyl-CoA + FADH2 (R03990, EC 1.3.99.-). Catalysed by acyl-CoA dehydrogenase: fadE.
Step 6: trans-Tetradec-2-enoyl-CoA <=> (S)-3-Hydroxytetradecanoyl-CoA. (S)-3-Hydroxytetradecanoyl-CoA <=> trans-Tetradec-2-enoyl-CoA + H2O (R04740, EC 4.2.1.17). Catalysed by 3-hydroxyacyl-CoA dehydrogenase / enoyl-CoA hydratase / 3-hydroxybutyryl-CoA epimerase: fadJ; 3-hydroxyacyl-CoA dehydrogenase / enoyl-CoA hydratase / 3-hydroxybutyryl-CoA epimerase / enoyl-CoA isomerase: fadB.
Step 7: (S)-3-Hydroxytetradecanoyl-CoA <=> 3-Oxotetradecanoyl-CoA. (S)-3-Hydroxytetradecanoyl-CoA + NAD+ <=> 3-Oxotetradecanoyl-CoA + NADH (R04739, EC 1.1.1.35). Catalysed by 3-hydroxyacyl-CoA dehydrogenase / enoyl-CoA hydratase / 3-hydroxybutyryl-CoA epimerase: fadJ; 3-hydroxyacyl-CoA dehydrogenase / enoyl-CoA hydratase / 3-hydroxybutyryl-CoA epimerase / enoyl-CoA isomerase: fadB.
Step 8: 3-Oxotetradecanoyl-CoA <=> Lauroyl-CoA + Acetyl-CoA. Lauroyl-CoA + Acetyl-CoA <=> CoA + 3-Oxotetradecanoyl-CoA (R03858, EC 2.3.1.16). Catalysed by acetyl-CoA acyltransferase: fadI, fadA.
Step 9: Lauroyl-CoA <=> 2-trans-Dodecenoyl-CoA. Lauroyl-CoA + FAD <=> 2-trans-Dodecenoyl-CoA + FADH2 (R03857, EC 1.3.99.-). Catalysed by acyl-CoA dehydrogenase: fadE.
Step 10: 2-trans-Dodecenoyl-CoA <=> (S)-3-Hydroxydodecanoyl-CoA. (S)-3-Hydroxydodecanoyl-CoA <=> 2-trans-Dodecenoyl-CoA + H2O (R04170, EC 4.2.1.17). Catalysed by 3-hydroxyacyl-CoA dehydrogenase / enoyl-CoA hydratase / 3-hydroxybutyryl-CoA epimerase: fadJ; 3-hydroxyacyl-CoA dehydrogenase / enoyl-CoA hydratase / 3-hydroxybutyryl-CoA epimerase / enoyl-CoA isomerase: fadB.
Step 11: (S)-3-Hydroxydodecanoyl-CoA <=> 3-Oxododecanoyl-CoA. (S)-3-Hydroxydodecanoyl-CoA + NAD+ <=> 3-Oxododecanoyl-CoA + NADH + H+ (R04741, EC 1.1.1.35). Catalysed by 3-hydroxyacyl-CoA dehydrogenase / enoyl-CoA hydratase / 3-hydroxybutyryl-CoA epimerase: fadJ; 3-hydroxyacyl-CoA dehydrogenase / enoyl-CoA hydratase / 3-hydroxybutyryl-CoA epimerase / enoyl-CoA isomerase: fadB.
Step 12: 3-Oxododecanoyl-CoA <=> Decanoyl-CoA + Acetyl-CoA. Decanoyl-CoA + Acetyl-CoA <=> CoA + 3-Oxododecanoyl-CoA (R04742, EC 2.3.1.16). Catalysed by acetyl-CoA acyltransferase: fadI, fadA.
Step 13: Decanoyl-CoA <=> trans-Dec-2-enoyl-CoA. Decanoyl-CoA + FAD <=> trans-Dec-2-enoyl-CoA + FADH2 (R04754, EC 1.3.99.-). Catalysed by acyl-CoA dehydrogenase: fadE.
Step 14: trans-Dec-2-enoyl-CoA <=> (S)-Hydroxydecanoyl-CoA. (S)-Hydroxydecanoyl-CoA <=> trans-Dec-2-enoyl-CoA + H2O (R04744, EC 4.2.1.17). Catalysed by 3-hydroxyacyl-CoA dehydrogenase / enoyl-CoA hydratase / 3-hydroxybutyryl-CoA epimerase: fadJ; 3-hydroxyacyl-CoA dehydrogenase / enoyl-CoA hydratase / 3-hydroxybutyryl-CoA epimerase / enoyl-CoA isomerase: fadB.
Step 15: (S)-Hydroxydecanoyl-CoA <=> 3-Oxodecanoyl-CoA. Reaction R04743.
Step 16: 3-Oxodecanoyl-CoA <=> Octanoyl-CoA + Acetyl-CoA. Octanoyl-CoA + Acetyl-CoA <=> CoA + 3-Oxodecanoyl-CoA (R03778, EC 2.3.1.16). Catalysed by acetyl-CoA acyltransferase: fadI, fadA.
Step 17: Octanoyl-CoA <=> trans-Oct-2-enoyl-CoA. Octanoyl-CoA + FAD <=> trans-Oct-2-enoyl-CoA + FADH2 (R03777, EC 1.3.99.-). Catalysed by acyl-CoA dehydrogenase: fadE.
Step 18: trans-Oct-2-enoyl-CoA <=> (S)-3-Hydroxyoctanoyl-CoA. (S)-3-Hydroxyoctanoyl-CoA <=> trans-Oct-2-enoyl-CoA + H2O (R04746, EC 4.2.1.17). Catalysed by 3-hydroxyacyl-CoA dehydrogenase / enoyl-CoA hydratase / 3-hydroxybutyryl-CoA epimerase: fadJ; 3-hydroxyacyl-CoA dehydrogenase / enoyl-CoA hydratase / 3-hydroxybutyryl-CoA epimerase / enoyl-CoA isomerase: fadB.
Step 19: (S)-3-Hydroxyoctanoyl-CoA <=> 3-Oxooctanoyl-CoA. (S)-3-Hydroxyoctanoyl-CoA + NAD+ <=> 3-Oxooctanoyl-CoA + NADH + H+ (R04745, EC 1.1.1.35). Catalysed by 3-hydroxyacyl-CoA dehydrogenase / enoyl-CoA hydratase / 3-hydroxybutyryl-CoA epimerase: fadJ; 3-hydroxyacyl-CoA dehydrogenase / enoyl-CoA hydratase / 3-hydroxybutyryl-CoA epimerase / enoyl-CoA isomerase: fadB.
Step 20: 3-Oxooctanoyl-CoA <=> Hexanoyl-CoA + Acetyl-CoA. Hexanoyl-CoA + Acetyl-CoA <=> CoA + 3-Oxooctanoyl-CoA (R04747, EC 2.3.1.16). Catalysed by acetyl-CoA acyltransferase: fadI, fadA.
Step 21: Hexanoyl-CoA <=> trans-Hex-2-enoyl-CoA. Hexanoyl-CoA + FAD <=> trans-Hex-2-enoyl-CoA + FADH2 (R04751, EC 1.3.99.-). Catalysed by acyl-CoA dehydrogenase: fadE.
Step 22: trans-Hex-2-enoyl-CoA <=> (S)-Hydroxyhexanoyl-CoA. (S)-Hydroxyhexanoyl-CoA <=> trans-Hex-2-enoyl-CoA + H2O (R04749, EC 4.2.1.17). Catalysed by 3-hydroxyacyl-CoA dehydrogenase / enoyl-CoA hydratase / 3-hydroxybutyryl-CoA epimerase: fadJ; 3-hydroxyacyl-CoA dehydrogenase / enoyl-CoA hydratase / 3-hydroxybutyryl-CoA epimerase / enoyl-CoA isomerase: fadB.
Step 23: (S)-Hydroxyhexanoyl-CoA <=> 3-Oxohexanoyl-CoA. (S)-Hydroxyhexanoyl-CoA + NAD+ <=> 3-Oxohexanoyl-CoA + NADH + H+ (R04748, EC 1.1.1.35). Catalysed by 3-hydroxyacyl-CoA dehydrogenase / enoyl-CoA hydratase / 3-hydroxybutyryl-CoA epimerase: fadJ; 3-hydroxyacyl-CoA dehydrogenase / enoyl-CoA hydratase / 3-hydroxybutyryl-CoA epimerase / enoyl-CoA isomerase: fadB.
Step 24: 3-Oxohexanoyl-CoA <=> Butanoyl-CoA + Acetyl-CoA. Acetyl-CoA + Butanoyl-CoA <=> CoA + 3-Oxohexanoyl-CoA (R01177, EC 2.3.1.16). Catalysed by acetyl-CoA acyltransferase: fadI, fadA.
Step 25: Butanoyl-CoA <=> Crotonoyl-CoA. Butanoyl-CoA + FAD <=> FADH2 + Crotonoyl-CoA (R01175, EC 1.3.99.-). Catalysed by acyl-CoA dehydrogenase: fadE.
Step 26: Crotonoyl-CoA <=> (S)-3-Hydroxybutanoyl-CoA. (S)-3-Hydroxybutanoyl-CoA <=> Crotonoyl-CoA + H2O (R03026, EC 4.2.1.17). Catalysed by 3-hydroxyacyl-CoA dehydrogenase / enoyl-CoA hydratase / 3-hydroxybutyryl-CoA epimerase: fadJ; 3-hydroxyacyl-CoA dehydrogenase / enoyl-CoA hydratase / 3-hydroxybutyryl-CoA epimerase / enoyl-CoA isomerase: fadB.
Step 27: (S)-3-Hydroxybutanoyl-CoA <=> Acetoacetyl-CoA. (S)-3-Hydroxybutanoyl-CoA + NAD+ <=> Acetoacetyl-CoA + NADH + H+ (R01975, EC 1.1.1.35). Catalysed by 3-hydroxyacyl-CoA dehydrogenase / enoyl-CoA hydratase / 3-hydroxybutyryl-CoA epimerase: fadJ; 3-hydroxyacyl-CoA dehydrogenase / enoyl-CoA hydratase / 3-hydroxybutyryl-CoA epimerase / enoyl-CoA isomerase: fadB.
Step 28: Acetoacetyl-CoA <=> Acetyl-CoA. 2 Acetyl-CoA <=> CoA + Acetoacetyl-CoA (R00238, EC 2.3.1.16). Catalysed by acetyl-CoA acyltransferase: fadI, fadA.

## Pentose phosphate pathway (Pentose phosphate cycle) (module M00004, complete in this genome)
Step 1: beta-D-Glucose 6-phosphate <=> D-Glucono-1,5-lactone 6-phosphate. beta-D-Glucose 6-phosphate + NADP+ <=> D-Glucono-1,5-lactone 6-phosphate + NADPH + H+ (R02736, EC 1.1.1.363, 1.1.1.49). Catalysed by glucose-6-phosphate 1-dehydrogenase: zwf (QE177_06750). Alternatively: beta-D-Glucose 6-phosphate + NAD+ <=> D-Glucono-1,5-lactone 6-phosphate + NADH + H+ (R10907, EC 1.1.1.363). Catalysed by glucose-6-phosphate 1-dehydrogenase: zwf.
Step 2: D-Glucono-1,5-lactone 6-phosphate <=> 6-Phospho-D-gluconate. D-Glucono-1,5-lactone 6-phosphate + H2O <=> 6-Phospho-D-gluconate (R02035, EC 3.1.1.31). Catalysed by 6-phosphogluconolactonase: pgl (QE177_05905).
Step 3: 6-Phospho-D-gluconate <=> D-Ribulose 5-phosphate. 6-Phospho-D-gluconate + NADP+ <=> D-Ribulose 5-phosphate + CO2 + NADPH + H+ (R01528, EC 1.1.1.44). Catalysed by 6-phosphogluconate dehydrogenase: gndA (QE177_06105). Alternatively: 6-Phospho-D-gluconate + NAD+ <=> D-Ribulose 5-phosphate + CO2 + NADH + H+ (R10221, EC 1.1.1.343). Catalysed by 6-phosphogluconate dehydrogenase: gndA.
Step 4: D-Ribulose 5-phosphate <=> D-Xylulose 5-phosphate (R01529, EC 5.1.3.1). Catalysed by ribulose-phosphate 3-epimerase: rpe (QE177_00175).
Step 5: From the product of step 3: D-Ribulose 5-phosphate <=> D-Ribose 5-phosphate. D-Ribose 5-phosphate <=> D-Ribulose 5-phosphate (R01056, EC 5.3.1.6). Catalysed by ribose 5-phosphate isomerase A: rpiA (QE177_10540).
Step 6: D-Ribose 5-phosphate + D-Xylulose 5-phosphate <=> Sedoheptulose 7-phosphate + D-Glyceraldehyde 3-phosphate. Sedoheptulose 7-phosphate + D-Glyceraldehyde 3-phosphate <=> D-Ribose 5-phosphate + D-Xylulose 5-phosphate (R01641, EC 2.2.1.1). Catalysed by transketolase: tkt (QE177_03230).
Step 7: Sedoheptulose 7-phosphate + D-Glyceraldehyde 3-phosphate <=> D-Erythrose 4-phosphate + D-Fructose 6-phosphate (R08575, EC 2.2.1.2). Catalysed by transaldolase: tal (QE177_11580).
Step 8: D-Erythrose 4-phosphate + D-Xylulose 5-phosphate <=> D-Fructose 6-phosphate + D-Glyceraldehyde 3-phosphate. D-Fructose 6-phosphate + D-Glyceraldehyde 3-phosphate <=> D-Erythrose 4-phosphate + D-Xylulose 5-phosphate (R01067, EC 2.2.1.1). Catalysed by transketolase: tkt.
Step 9: D-Fructose 6-phosphate <=> alpha-D-Glucose 6-phosphate. alpha-D-Glucose 6-phosphate <=> D-Fructose 6-phosphate (R13199, EC 5.3.1.9). Catalysed by glucose-6-phosphate isomerase: pgi (QE177_13180).
Step 10: alpha-D-Glucose 6-phosphate <=> beta-D-Glucose 6-phosphate (R02739, EC 5.3.1.9). Catalysed by glucose-6-phosphate isomerase: pgi.

## Heme biosynthesis, plants and bacteria, glutamate => heme (module M00121, complete in this genome)
Step 1: L-Glutamate <=> L-Glutamyl-tRNA(Glu). tRNA(Glu) + L-Glutamate + ATP <=> L-Glutamyl-tRNA(Glu) + Diphosphate + AMP (R05578, EC 6.1.1.17). Catalysed by glutamyl-tRNA synthetase: gltX (QE177_09620).
Step 2: L-Glutamyl-tRNA(Glu) <=> (S)-4-Amino-5-oxopentanoate. L-Glutamyl-tRNA(Glu) + NADPH + H+ <=> (S)-4-Amino-5-oxopentanoate + tRNA(Glu) + NADP+ (R04109, EC 1.2.1.70). Catalysed by glutamyl-tRNA reductase: hemA (QE177_06545).
Step 3: (S)-4-Amino-5-oxopentanoate <=> 5-Aminolevulinate. Reaction R02272.
Step 4: 5-Aminolevulinate <=> Porphobilinogen. 2 5-Aminolevulinate <=> Porphobilinogen + 2 H2O (R00036, EC 4.2.1.24). Catalysed by porphobilinogen synthase: hemB (QE177_03370).
Step 5: Porphobilinogen <=> Hydroxymethylbilane. 4 Porphobilinogen + H2O <=> Hydroxymethylbilane + 4 Ammonia (R00084, EC 2.5.1.61). Catalysed by hydroxymethylbilane synthase: hemC (QE177_00995).
Step 6: Hydroxymethylbilane <=> Uroporphyrinogen III. Hydroxymethylbilane <=> Uroporphyrinogen III + H2O (R03165, EC 4.2.1.75). Catalysed by uroporphyrinogen-III synthase: hemD (QE177_00990).
Step 7: Uroporphyrinogen III <=> Coproporphyrinogen III. Uroporphyrinogen III <=> Coproporphyrinogen III + 4 CO2 (R03197, EC 4.1.1.37). Catalysed by uroporphyrinogen decarboxylase: hemE (QE177_13545).
Step 8: Coproporphyrinogen III <=> Protoporphyrinogen IX. Coproporphyrinogen III + Oxygen <=> Protoporphyrinogen IX + 2 CO2 + 2 H2O (R03220, EC 1.3.3.3). Catalysed by coproporphyrinogen III oxidase: hemF (QE177_09690). Alternatively: Coproporphyrinogen III + 2 S-Adenosyl-L-methionine <=> Protoporphyrinogen IX + 2 CO2 + 2 L-Methionine + 2 5'-Deoxyadenosine (R06895, EC 1.3.98.3). Catalysed by oxygen-independent coproporphyrinogen III oxidase: hemN (QE177_00720).
Step 9: Protoporphyrinogen IX <=> Protoporphyrin. Protoporphyrinogen IX + 3 Quinone <=> Protoporphyrin + 3 Hydroquinone (R09489, EC 1.3.5.3). Catalysed by menaquinone-dependent protoporphyrinogen oxidase: hemG (QE177_11775).
Step 10: Protoporphyrin <=> Heme. Protoporphyrin + Fe2+ <=> Heme + 2 H+ (R00310, EC 4.98.1.1). Catalysed by protoporphyrin/coproporphyrin ferrochelatase: hemH (QE177_11090).

## Valine/isoleucine biosynthesis, pyruvate => valine / 2-oxobutanoate => isoleucine (module M00019, complete in this genome)
Step 1: Pyruvate <=> (S)-2-Acetolactate. (S)-2-Acetolactate + CO2 <=> 2 Pyruvate (R00226, EC 2.2.1.6). Catalysed by acetolactate synthase II small subunit: ilvM (QE177_00830).
Step 2: (S)-2-Acetolactate <=> 3-Hydroxy-3-methyl-2-oxobutanoic acid (R05071, EC 1.1.1.86). Catalysed by ketol-acid reductoisomerase: ilvC (QE177_00855).
Step 3: 3-Hydroxy-3-methyl-2-oxobutanoic acid => (R)-2,3-Dihydroxy-3-methylbutanoate. (R)-2,3-Dihydroxy-3-methylbutanoate + NADP+ <=> 3-Hydroxy-3-methyl-2-oxobutanoic acid + NADPH + H+ (R04440, EC 1.1.1.86). Catalysed by ketol-acid reductoisomerase: ilvC.
  Alternative to steps 2-3: (S)-2-Acetolactate => (R)-2,3-Dihydroxy-3-methylbutanoate. (R)-2,3-Dihydroxy-3-methylbutanoate + NADP+ <=> (S)-2-Acetolactate + NADPH + H+ (R04439, EC 1.1.1.86). Catalysed by ketol-acid reductoisomerase: ilvC.
Step 4: (R)-2,3-Dihydroxy-3-methylbutanoate <=> 3-Methyl-2-oxobutanoic acid. (R)-2,3-Dihydroxy-3-methylbutanoate <=> 3-Methyl-2-oxobutanoic acid + H2O (R04441, EC 4.2.1.9). Catalysed by dihydroxy-acid dehydratase: ilvD (QE177_00840).
Step 5: 3-Methyl-2-oxobutanoic acid <=> L-Valine. Reaction R01214.
Step 6: New starting compound: 2-Oxobutanoate <=> (S)-2-Aceto-2-hydroxybutanoate. Pyruvate + 2-Oxobutanoate <=> (S)-2-Aceto-2-hydroxybutanoate + CO2 (R08648, EC 2.2.1.6). Catalysed by acetolactate synthase II small subunit: ilvM.
Step 7: (S)-2-Aceto-2-hydroxybutanoate <=> (R)-3-Hydroxy-3-methyl-2-oxopentanoate (R05069, EC 1.1.1.86). Catalysed by ketol-acid reductoisomerase: ilvC.
Step 8: (R)-3-Hydroxy-3-methyl-2-oxopentanoate => (R)-2,3-Dihydroxy-3-methylpentanoate. (R)-2,3-Dihydroxy-3-methylpentanoate + NADP+ <=> (R)-3-Hydroxy-3-methyl-2-oxopentanoate + NADPH + H+ (R05068, EC 1.1.1.86). Catalysed by ketol-acid reductoisomerase: ilvC.
Step 9: (R)-2,3-Dihydroxy-3-methylpentanoate <=> (S)-3-Methyl-2-oxopentanoic acid. (R)-2,3-Dihydroxy-3-methylpentanoate <=> (S)-3-Methyl-2-oxopentanoic acid + H2O (R05070, EC 4.2.1.9). Catalysed by dihydroxy-acid dehydratase: ilvD.
Step 10: (S)-3-Methyl-2-oxopentanoic acid <=> L-Isoleucine. Reaction R02199.

## De novo purine biosynthesis, PRPP + glutamine => IMP (module M00048, complete in this genome)
Step 1: 5-Phospho-alpha-D-ribose 1-diphosphate + L-Glutamine <=> 5-Phosphoribosylamine. 5-Phosphoribosylamine + Diphosphate + L-Glutamate <=> L-Glutamine + 5-Phospho-alpha-D-ribose 1-diphosphate + H2O (R01072, EC 2.4.2.14). Catalysed by amidophosphoribosyltransferase: purF (QE177_09400).
Step 2: 5-Phosphoribosylamine <=> 5'-Phosphoribosylglycinamide. ATP + 5-Phosphoribosylamine + Glycine <=> ADP + Orthophosphate + 5'-Phosphoribosylglycinamide (R04144, EC 6.3.4.13). Catalysed by phosphoribosylamine---glycine ligase: purD (QE177_13520).
Step 3: 5'-Phosphoribosylglycinamide <=> 5'-Phosphoribosyl-N-formylglycinamide. 10-Formyltetrahydrofolate + 5'-Phosphoribosylglycinamide <=> Tetrahydrofolate + 5'-Phosphoribosyl-N-formylglycinamide (R04325, EC 2.1.2.2). Catalysed by phosphoribosylglycinamide formyltransferase 1: purN (QE177_07875).
Step 4: 5'-Phosphoribosyl-N-formylglycinamide <=> 2-(Formamido)-N1-(5'-phosphoribosyl)acetamidine. ATP + 5'-Phosphoribosyl-N-formylglycinamide + L-Glutamine + H2O <=> ADP + Orthophosphate + 2-(Formamido)-N1-(5'-phosphoribosyl)acetamidine + L-Glutamate (R04463, EC 6.3.5.3). Catalysed by phosphoribosylformylglycinamidine synthase: purL (QE177_09850).
Step 5: 2-(Formamido)-N1-(5'-phosphoribosyl)acetamidine <=> Aminoimidazole ribotide. ATP + 2-(Formamido)-N1-(5'-phosphoribosyl)acetamidine <=> ADP + Orthophosphate + Aminoimidazole ribotide (R04208, EC 6.3.3.1). Catalysed by phosphoribosylformylglycinamidine cyclo-ligase: purM (QE177_07870).
Step 6: Aminoimidazole ribotide <=> 5-Carboxyamino-1-(5-phospho-D-ribosyl)imidazole. ATP + Aminoimidazole ribotide + HCO3- <=> ADP + Orthophosphate + 5-Carboxyamino-1-(5-phospho-D-ribosyl)imidazole (R07404, EC 6.3.4.18). Catalysed by 5-(carboxyamino)imidazole ribonucleotide synthase: purK (QE177_11020).
Step 7: 5-Carboxyamino-1-(5-phospho-D-ribosyl)imidazole <=> 1-(5-Phospho-D-ribosyl)-5-amino-4-imidazolecarboxylate. Reaction R07405.
Step 8: 1-(5-Phospho-D-ribosyl)-5-amino-4-imidazolecarboxylate <=> 1-(5'-Phosphoribosyl)-5-amino-4-(N-succinocarboxamide)-imidazole. Reaction R04591.
Step 9: 1-(5'-Phosphoribosyl)-5-amino-4-(N-succinocarboxamide)-imidazole <=> 1-(5'-Phosphoribosyl)-5-amino-4-imidazolecarboxamide. 1-(5'-Phosphoribosyl)-5-amino-4-(N-succinocarboxamide)-imidazole <=> Fumarate + 1-(5'-Phosphoribosyl)-5-amino-4-imidazolecarboxamide (R04559, EC 4.3.2.2). Catalysed by adenylosuccinate lyase: purB (QE177_08555).
Step 10: 1-(5'-Phosphoribosyl)-5-amino-4-imidazolecarboxamide <=> 1-(5'-Phosphoribosyl)-5-formamido-4-imidazolecarboxamide. 10-Formyltetrahydrofolate + 1-(5'-Phosphoribosyl)-5-amino-4-imidazolecarboxamide <=> Tetrahydrofolate + 1-(5'-Phosphoribosyl)-5-formamido-4-imidazolecarboxamide (R04560, EC 2.1.2.3). Catalysed by phosphoribosylaminoimidazolecarboxamide formyltransferase / IMP cyclohydrolase: purH (QE177_13515).
Step 11: 1-(5'-Phosphoribosyl)-5-formamido-4-imidazolecarboxamide <=> IMP. IMP + H2O <=> 1-(5'-Phosphoribosyl)-5-formamido-4-imidazolecarboxamide (R01127, EC 3.5.4.10). Catalysed by phosphoribosylaminoimidazolecarboxamide formyltransferase / IMP cyclohydrolase: purH.

## KDO2-lipid A biosynthesis, Raetz pathway, LpxL-LpxM type (module M00060, complete in this genome)
Step 1: UDP-N-acetyl-alpha-D-glucosamine <=> UDP-3-O-(3-hydroxytetradecanoyl)-N-acetylglucosamine. (3R)-3-Hydroxytetradecanoyl-[acyl-carrier protein] + UDP-N-acetyl-alpha-D-glucosamine <=> Acyl-carrier protein + UDP-3-O-(3-hydroxytetradecanoyl)-N-acetylglucosamine (R04567, EC 2.3.1.129). Catalysed by UDP-N-acetylglucosamine acyltransferase: lpxA (QE177_02675).
Step 2: UDP-3-O-(3-hydroxytetradecanoyl)-N-acetylglucosamine <=> UDP-3-O-(3-hydroxytetradecanoyl)-D-glucosamine. UDP-3-O-(3-hydroxytetradecanoyl)-N-acetylglucosamine + H2O <=> UDP-3-O-(3-hydroxytetradecanoyl)-D-glucosamine + Acetate (R04587, EC 3.5.1.108). Catalysed by UDP-3-O-[3-hydroxymyristoyl] N-acetylglucosamine deacetylase: lpxC (QE177_10660).
Step 3: UDP-3-O-(3-hydroxytetradecanoyl)-D-glucosamine <=> UDP-2,3-bis(3-hydroxytetradecanoyl)glucosamine. UDP-3-O-(3-hydroxytetradecanoyl)-D-glucosamine + (3R)-3-Hydroxytetradecanoyl-[acyl-carrier protein] <=> UDP-2,3-bis(3-hydroxytetradecanoyl)glucosamine + Acyl-carrier protein (R04550, EC 2.3.1.191). Catalysed by UDP-3-O-[3-hydroxymyristoyl] glucosamine N-acyltransferase: lpxD (QE177_02665).
Step 4: UDP-2,3-bis(3-hydroxytetradecanoyl)glucosamine <=> Lipid X. UDP-2,3-bis(3-hydroxytetradecanoyl)glucosamine + H2O <=> UMP + Lipid X (R04549, EC 3.6.1.54). Catalysed by UDP-2,3-diacylglucosamine hydrolase: lpxH (QE177_11010).
Step 5: UDP-2,3-bis(3-hydroxytetradecanoyl)glucosamine + Lipid X <=> Lipid A disaccharide. UDP-2,3-bis(3-hydroxytetradecanoyl)glucosamine + Lipid X <=> UDP + Lipid A disaccharide (R04606, EC 2.4.1.182). Catalysed by lipid-A-disaccharide synthase: lpxB (QE177_02680).
Step 6: Lipid A disaccharide <=> 2,3,2'3'-Tetrakis(3-hydroxytetradecanoyl)-D-glucosaminyl-1,6-beta-D-glucosamine 1,4'-bisphosphate. ATP + Lipid A disaccharide <=> ADP + 2,3,2'3'-Tetrakis(3-hydroxytetradecanoyl)-D-glucosaminyl-1,6-beta-D-glucosamine 1,4'-bisphosphate (R04657, EC 2.7.1.130). Catalysed by tetraacyldisaccharide 4'-kinase: lpxK (QE177_05255).
Step 7: 2,3,2'3'-Tetrakis(3-hydroxytetradecanoyl)-D-glucosaminyl-1,6-beta-D-glucosamine 1,4'-bisphosphate <=> 3-Deoxy-D-manno-octulosonyl-lipid IV(A). 2,3,2'3'-Tetrakis(3-hydroxytetradecanoyl)-D-glucosaminyl-1,6-beta-D-glucosamine 1,4'-bisphosphate + CMP-3-deoxy-D-manno-octulosonate <=> 3-Deoxy-D-manno-octulosonyl-lipid IV(A) + CMP (R04658, EC 2.4.99.12). Catalysed by 3-deoxy-D-manno-octulosonic-acid transferase: waaA (QE177_00495).
Step 8: 3-Deoxy-D-manno-octulosonyl-lipid IV(A) <=> KDO2-lipid IVA. 3-Deoxy-D-manno-octulosonyl-lipid IV(A) + CMP-3-deoxy-D-manno-octulosonate <=> KDO2-lipid IVA + CMP (R05074, EC 2.4.99.13). Catalysed by 3-deoxy-D-manno-octulosonic-acid transferase: waaA.
Step 9: KDO2-lipid IVA <=> Lauroyl-KDO2-lipid IV(A). Reaction R05146.
Step 10: Lauroyl-KDO2-lipid IV(A) <=> KDO2-lipid A. Tetradecanoyl-[acp] + Lauroyl-KDO2-lipid IV(A) <=> KDO2-lipid A + Acyl-carrier protein (R05075, EC 2.3.1.243). Catalysed by lauroyl-Kdo2-lipid IVA myristoyltransferase: lpxM (QE177_06725).

## Deoxyribonucleotide biosynthesis, ADP/GDP/CDP/UDP => dATP/dGTP/dCTP/dUTP (module M00053, complete in this genome)
Step 1: ADP <=> dADP. dADP + Thioredoxin disulfide + H2O <=> Thioredoxin + ADP (R02017, EC 1.17.4.1). Catalysed by ribonucleoside-diphosphate reductase alpha chain: nrdE (QE177_04075), nrdA (QE177_09175); ribonucleoside-diphosphate reductase beta chain: nrdF (QE177_04070), nrdB (QE177_09180).
Step 2: dADP <=> dATP. ATP + dADP <=> ADP + dATP (R01137, EC 2.7.4.6). Catalysed by nucleoside-diphosphate kinase: ndk (QE177_09735).
Step 3: New starting compound: GDP <=> dGDP. dGDP + Thioredoxin disulfide + H2O <=> GDP + Thioredoxin (R02019, EC 1.17.4.1). Catalysed by ribonucleoside-diphosphate reductase alpha chain: nrdE, nrdA; ribonucleoside-diphosphate reductase beta chain: nrdF, nrdB.
Step 4: dGDP <=> dGTP. ATP + dGDP <=> ADP + dGTP (R01857, EC 2.7.4.6). Catalysed by nucleoside-diphosphate kinase: ndk.
Step 5: New starting compound: CDP <=> dCDP. dCDP + Thioredoxin disulfide + H2O <=> Thioredoxin + CDP (R02024, EC 1.17.4.1). Catalysed by ribonucleoside-diphosphate reductase alpha chain: nrdE, nrdA; ribonucleoside-diphosphate reductase beta chain: nrdF, nrdB.
Step 6: dCDP <=> dCTP. ATP + dCDP <=> ADP + dCTP (R02326, EC 2.7.4.6). Catalysed by nucleoside-diphosphate kinase: ndk.
Step 7: New starting compound: UDP <=> dUDP. dUDP + Thioredoxin disulfide + H2O <=> Thioredoxin + UDP (R02018, EC 1.17.4.1). Catalysed by ribonucleoside-diphosphate reductase alpha chain: nrdE, nrdA; ribonucleoside-diphosphate reductase beta chain: nrdF, nrdB.
Step 8: dUDP <=> dUTP. ATP + dUDP <=> ADP + dUTP (R02331, EC 2.7.4.6). Catalysed by nucleoside-diphosphate kinase: ndk.

## Gluconeogenesis, oxaloacetate => fructose-6P (module M00003, complete in this genome)
Step 1: Oxaloacetate <=> Phosphoenolpyruvate. ATP + Oxaloacetate <=> ADP + Phosphoenolpyruvate + CO2 (R00341, EC 4.1.1.49). Catalysed by phosphoenolpyruvate carboxykinase (ATP): pckA (QE177_00245).
Step 2: Phosphoenolpyruvate <=> 2-Phospho-D-glycerate. 2-Phospho-D-glycerate <=> Phosphoenolpyruvate + H2O (R00658, EC 4.2.1.11). Catalysed by enolase 1/2/3: eno (QE177_03185).
Step 3: 2-Phospho-D-glycerate <=> 3-Phospho-D-glycerate (R01518, EC 5.4.2.11). Catalysed by 2,3-bisphosphoglycerate-dependent phosphoglycerate mutase: gpmA (QE177_04930); 2,3-bisphosphoglycerate-dependent phosphoglycerate mutase: gpmB (QE177_11620).
